Stickland Reaction in an organism or community that the file does not name
Subsystem of SRR9205841.asm1 (Gibbons-Lab/2021_microbiome_course_data), a genome-scale metabolic model of an organism or community that the file does not name. It holds 4 reactions and 4 genes.
The model file names no subsystems; reactions are grouped by the subsystem or pathway that their identifiers have in BiGG, VMH, KEGG or MetaCyc, so a group may be only a fragment of its pathway.

1. Branched-chain-amino-acid transaminase (ILETA2)
   (S)-3-Methyl-2-oxopentanoate + L-Glutamate <=> 2-Oxoglutarate + L-Isoleucine  (cytosol)
   Genes: k141_225_57 or k141_57_6

2. D-alanine transaminase (ALATA_D), EC 2.6.1.21
   2-Oxoglutarate + D-Alanine <=> D-Glutamate + Pyruvate  (cytosol)
   Genes: k141_480_19 or k141_57_6
   Rhea 15869, 15870; KEGG R01148; MetaNetX MNXR95696

3. OIVD2E
   (S)-3-Methyl-2-oxopentanoate + Coenzyme A + 4 H+ + Nicotinamide adenine dinucleotide => CO2 + 2-methylbutanoyl-CoA + Nicotinamide adenine dinucleotide - reduced  (cytosol)

4. VOR2bE
   3-Methyl-2-oxobutanoate + Coenzyme A + Oxidized ferredoxin => CO2 + Reduced ferredoxin + H+ + Isobutyryl-CoA  (cytosol)
   Genes: k141_272_45

Genes: k141_480_19, k141_57_6, k141_225_57, k141_272_45